# Ribosome - Bordetella holmesii 44057
KEGG pathway bhm03010
Organism: Bordetella holmesii 44057 (Prokaryotes > Bacteria > Betaproteobacteria > Bordetella)
Genes are placed on KEGG's reference pathway by orthology. The organism may not use every step.
Only part of this genome's gene assignments is listed here.
Class: Genetic Information Processing > Translation

Genes:
* rplA (D558_1389): large subunit ribosomal protein L1 [K02863]
* D558_1390: large subunit ribosomal protein L10 [K02864]
* rplK (D558_1388): large subunit ribosomal protein L11 [K02867]
* rplM (D558_2012): large subunit ribosomal protein L13 [K02871]
* rplN (D558_1429): large subunit ribosomal protein L14 [K02874]
* rplO (D558_1438): large subunit ribosomal protein L15 [K02876]
* rplP (D558_1417): large subunit ribosomal protein L16 [K02878]
* rplQ (D558_1447): large subunit ribosomal protein L17 [K02879]
* rplR (D558_1435): large subunit ribosomal protein L18 [K02881]
* rplS (D558_2495): large subunit ribosomal protein L19 [K02884]
* rplB (D558_1413): large subunit ribosomal protein L2 [K02886]
* rplT (D558_2731): large subunit ribosomal protein L20 [K02887]
* rplU (D558_1117): large subunit ribosomal protein L21 [K02888]
* rplV (D558_1415): large subunit ribosomal protein L22 [K02890]
* rplW (D558_1412): large subunit ribosomal protein L23 [K02892]
* rplX (D558_1430): large subunit ribosomal protein L24 [K02895]
* D558_0439: large subunit ribosomal protein L25 [K02897]
* rpmA (D558_1118): large subunit ribosomal protein L27 [K02899]
* rpmB (D558_0755): large subunit ribosomal protein L28 [K02902]
* rpmC (D558_1418): large subunit ribosomal protein L29 [K02904]
* rplC (D558_1410): large subunit ribosomal protein L3 [K02906]
* rpmD (D558_1437): large subunit ribosomal protein L30 [K02907]
* rpmE (D558_2897): large subunit ribosomal protein L31 [K02909]
* rpmF (D558_2284): large subunit ribosomal protein L32 [K02911]
* rpmG (D558_0756): large subunit ribosomal protein L33 [K02913]
* rpmH (D558_1353): large subunit ribosomal protein L34 [K02914]
* rpmI (D558_2730): large subunit ribosomal protein L35 [K02916]
* D558_1441: ribosomal protein L36 [K02919]
* D558_3294: ribosomal protein L36 [K02919]
* rplD (D558_1411): large subunit ribosomal protein L4 [K02926]
* D558_1431: large subunit ribosomal protein L5 [K02931]
* rplF (D558_1434): large subunit ribosomal protein L6 [K02933]
* rplL (D558_1391): large subunit ribosomal protein L7/L12 [K02935]
* rplI (D558_2580): large subunit ribosomal protein L9 [K02939]
* rpsA (D558_2467): small subunit ribosomal protein S1 [K02945]
* rpsJ (D558_1409): small subunit ribosomal protein S10 [K02946]
* rpsK (D558_1443): small subunit ribosomal protein S11 [K02948]
* rpsL (D558_1405): small subunit ribosomal protein S12 [K02950]
* rpsM (D558_1442): small subunit ribosomal protein S13 [K02952]
* D558_1432: small subunit ribosomal protein S14 [K02954]
* rpsO (D558_3344): small subunit ribosomal protein S15 [K02956]
* rpsP (D558_0691): small subunit ribosomal protein S16 [K02959]
* rpsQ (D558_1419): small subunit ribosomal protein S17 [K02961]
* rpsR (D558_2579): small subunit ribosomal protein S18 [K02963]
* rpsS (D558_1414): small subunit ribosomal protein S19 [K02965]
* rpsB (D558_3472): small subunit ribosomal protein S2 [K02967]
* rpsT (D558_2681): small subunit ribosomal protein S20 [K02968]
* rpsU (D558_2168): small subunit ribosomal protein S21 [K02970]
* rpsC (D558_1416): small subunit ribosomal protein S3 [K02982]
* rpsD (D558_1444): small subunit ribosomal protein S4 [K02986]
* rpsE (D558_1436): small subunit ribosomal protein S5 [K02988]
* rpsF (D558_2577): small subunit ribosomal protein S6 [K02990]
* rpsG (D558_1406): small subunit ribosomal protein S7 [K02992]
* D558_1433: small subunit ribosomal protein S8 [K02994]
* D558_2013: small subunit ribosomal protein S9 [K02996]
